Pathway: Monobactam biosynthesis - Haloplanus rubicundus CBA1113
KEGG pathway haj00261
Organism: Haloplanus rubicundus CBA1113 (Prokaryotes > Archaea > Methanobacteriota > Haloplanus)
The steps and any description are KEGG's general ones. This genome's genes are matched to them by orthology.
Class: Metabolism > Biosynthesis of other secondary metabolites

Reactions:
* L-Aspartate => 4-Phospho-L-aspartate. ATP + L-Aspartate <=> ADP + 4-Phospho-L-aspartate (R00480, EC 2.7.2.4). Catalysed by aspartate kinase: DU500_03325.
* Pyruvate + L-Aspartate 4-semialdehyde => (2S,4S)-4-Hydroxy-2,3,4,5-tetrahydrodipicolinate. L-Aspartate 4-semialdehyde + Pyruvate <=> (2S,4S)-4-Hydroxy-2,3,4,5-tetrahydrodipicolinate + H2O (R10147, EC 4.3.3.7). Catalysed by 4-hydroxy-tetrahydrodipicolinate synthase: DU500_12040, DU500_16935.
* (2S,4S)-4-Hydroxy-2,3,4,5-tetrahydrodipicolinate => 2,3,4,5-Tetrahydrodipicolinate. 2,3,4,5-Tetrahydrodipicolinate + NAD+ + H2O <=> (2S,4S)-4-Hydroxy-2,3,4,5-tetrahydrodipicolinate + NADH + H+ (R04198, EC 1.17.1.8). Catalysed by 4-hydroxy-tetrahydrodipicolinate reductase: dapB (DU500_12045).
* (2S,4S)-4-Hydroxy-2,3,4,5-tetrahydrodipicolinate => 2,3,4,5-Tetrahydrodipicolinate. 2,3,4,5-Tetrahydrodipicolinate + NADP+ + H2O <=> (2S,4S)-4-Hydroxy-2,3,4,5-tetrahydrodipicolinate + NADPH + H+ (R04199, EC 1.17.1.8). Catalysed by 4-hydroxy-tetrahydrodipicolinate reductase: dapB.

Other genes on the map:
* asd (DU500_11115): aspartate-semialdehyde dehydrogenase [K00133; EC 1.2.1.11]
